One subsystem of AGORA2 Burkholderia cenocepacia PC184, a genome-scale metabolic model of Burkholderia cenocepacia PC184, version 2.01: 383 reactions (part 1 of 2).

reaction | equation | compartment | EC | gene rule | PMID
(S)-propane-1,2-diol diffusion extracellular to periplasm | (S)-propane-1,2-diol [extracellular space] <-> (S)-propane-1,2-diol [periplasm] | several | - | - | -
S-Propane-1,2-diol facilitated transport, periplasmatic | (S)-propane-1,2-diol [periplasm] <-> (S)-propane-1,2-diol [cytosol] | several | - | - | -
meso-2,6-Diaminoheptanedioate diffusion extracellular to periplasm | meso-2,6-Diaminoheptanedioate [extracellular space] <-> meso-2,6-Diaminoheptanedioate [periplasm] | several | - | - | -
meso-2,6-Diaminoheptanedioate transport via proton symport, reversible, periplasmatic | meso-2,6-Diaminoheptanedioate [periplasm] + H+ [periplasm] <-> meso-2,6-Diaminoheptanedioate [cytosol] + H+ [cytosol] | several | - | - | -
2-Dehydro-3-deoxy-D-gluconate diffusion extracellular to periplasm | 2-Dehydro-3-deoxy-D-gluconate [extracellular space] <-> 2-Dehydro-3-deoxy-D-gluconate [periplasm] | several | - | - | -
2-dehydro-3-deoxy-D-gluconate transport via proton symport, reversible, periplasmatic | 2-Dehydro-3-deoxy-D-gluconate [periplasm] + H+ [periplasm] <-> 2-Dehydro-3-deoxy-D-gluconate [cytosol] + H+ [cytosol] | several | - | - | -
2-Hydroxyphenylacetate diffusion extracellular to periplasm | 2-Hydroxyphenylacetate [extracellular space] <-> 2-Hydroxyphenylacetate [periplasm] | several | - | - | -
2-Hydroxyphenylacetate transport in via proton symport reversible, periplasmatic | 2-Hydroxyphenylacetate [periplasm] + H+ [periplasm] <-> 2-Hydroxyphenylacetate [cytosol] + H+ [cytosol] | several | - | - | -
(3,4-dihydroxyphenyl)acetate diffusion extracellular to periplasm | (3,4-dihydroxyphenyl)acetate [extracellular space] <-> (3,4-dihydroxyphenyl)acetate [periplasm] | several | - | - | -
(3,4-dihydroxyphenyl)acetate transport in via proton symport reversible, periplasmatic | (3,4-dihydroxyphenyl)acetate [periplasm] + H+ [periplasm] <-> (3,4-dihydroxyphenyl)acetate [cytosol] + H+ [cytosol] | several | - | - | -
3-Hydroxyphenylacetate diffusion extracellular to periplasm | 3-Hydroxyphenylacetate [extracellular space] <-> 3-Hydroxyphenylacetate [periplasm] | several | - | - | -
3-Hydroxyphenylacetate transport in via proton symport reversible, periplasmatic | 3-Hydroxyphenylacetate [periplasm] + H+ [periplasm] <-> 3-Hydroxyphenylacetate [cytosol] + H+ [cytosol] | several | - | - | -
4-Aminobutanoate diffusion extracellular to periplasm | 4-Aminobutanoate [extracellular space] <-> 4-Aminobutanoate [periplasm] | several | - | - | -
Transport of 4-Aminobutyrate  via Proton Symport, Reversible, periplasmatic | 4-Aminobutanoate [periplasm] + H+ [periplasm] <-> 4-Aminobutanoate [cytosol] + H+ [cytosol] | several | - | - | -
(4-hydroxyphenyl)acetaldehyde diffusion extracellular to periplasm | (4-hydroxyphenyl)acetaldehyde [extracellular space] <-> (4-hydroxyphenyl)acetaldehyde [periplasm] | several | - | - | -
(4-hydroxyphenyl)acetaldehyde transport in via proton symport reversible, periplasmatic | (4-hydroxyphenyl)acetaldehyde [periplasm] + H+ [periplasm] <-> (4-hydroxyphenyl)acetaldehyde [cytosol] + H+ [cytosol] | several | - | - | -
5-Fluorouracil diffusion extracellular to periplasm | 5-Fluorouracil [extracellular space] <-> 5-Fluorouracil [periplasm] | several | - | - | -
5-Fluorouracil transport via Faciliated Diffusion, periplasmatic | 5-Fluorouracil [periplasm] <-> 5-Fluorouracil [cytosol] | several | - | - | -
7-Aminoclonazepam diffusion extracellular to periplasm | 7-Aminoclonazepam [extracellular space] <-> 7-Aminoclonazepam [periplasm] | several | - | - | -
7-Aminoclonazepam transport, reversible, hypothetical reaction, periplasmatic | 7-Aminoclonazepam [periplasm] <-> 7-Aminoclonazepam [cytosol] | several | - | - | -
N-acetyl-D-glucosamine diffusion extracellular to periplasm | N-acetyl-D-glucosamine [extracellular space] <-> N-acetyl-D-glucosamine [periplasm] | several | - | - | -
N-acetylglucosamine transport via proton symport irreversible, periplasmatic | N-acetyl-D-glucosamine [periplasm] + H+ [periplasm] -> N-acetyl-D-glucosamine [cytosol] + H+ [cytosol] | several | - | - | -
N-Acetyl-D-glucosamine transport via PEP:Pyr PTS, periplasmatic | N-acetyl-D-glucosamine [periplasm] + Phosphoenolpyruvate [cytosol] -> N-acetyl-D-glucosamine 6-phosphate(2-) [cytosol] + Pyruvate [cytosol] | several | - | - | -
Transport of Pyruvate Reversible via Proton Symport, periplasmatic | H+ [periplasm] + Pyruvate [periplasm] <-> H+ [cytosol] + Pyruvate [cytosol] | several | - | - | -
cis-Aconitate diffusion extracellular to periplasm | cis-Aconitate [extracellular space] <-> cis-Aconitate [periplasm] | several | - | - | -
cis-Aconitate transport via proton symport irreversible, periplasmatic | cis-Aconitate [periplasm] + H+ [periplasm] -> cis-Aconitate [cytosol] + H+ [cytosol] | several | - | - | -
acetate diffusion extracellular to periplasm | Acetate [extracellular space] <-> Acetate [periplasm] | several | - | - | -
acetate transporter, periplasmatic | Acetate [periplasm] <-> Acetate [cytosol] | several | - | - | -
Adenosine diffusion extracellular to periplasm | Adenosine [extracellular space] <-> Adenosine [periplasm] | several | - | - | -
Adenosine Transport Cnt3, periplasmatic | Adenosine [periplasm] + H+ [periplasm] <-> Adenosine [cytosol] + H+ [cytosol] | several | - | - | -
Adenosylcobalamin diffusion extracellular to periplasm | Adenosylcobalamin [extracellular space] <-> Adenosylcobalamin [periplasm] | several | - | - | -
Adenosylcobalamin transport via ABC system, periplasmatic | Adenosylcobalamin [periplasm] + ATP [cytosol] + H2O [cytosol] -> Adenosylcobalamin [cytosol] + ADP [cytosol] + H+ [cytosol] + phosphate [cytosol] | several | - | - | -
2-Oxoglutarate diffusion extracellular to periplasm | 2-Oxoglutarate [extracellular space] <-> 2-Oxoglutarate [periplasm] | several | - | - | -
2-oxoglutarate reversible transport via symport, periplasmatic | 2-Oxoglutarate [periplasm] + H+ [periplasm] <-> 2-Oxoglutarate [cytosol] + H+ [cytosol] | several | - | - | -
L-alanyl-L-aspartate diffusion extracellular to periplasm | L-alanyl-L-aspartate [extracellular space] <-> L-alanyl-L-aspartate [periplasm] | several | - | - | -
L-alanyl-L-aspartate transport via ABC system, periplasmatic | L-alanyl-L-aspartate [periplasm] + ATP [cytosol] + H2O [cytosol] -> ADP [cytosol] + L-alanyl-L-aspartate [cytosol] + H+ [cytosol] + phosphate [cytosol] | several | - | - | -
L-alanyl-L-glutamine diffusion extracellular to periplasm | L-alanyl-L-glutamine [extracellular space] <-> L-alanyl-L-glutamine [periplasm] | several | - | - | -
L-alanyl-L-glutamine transport via ABC system, periplasmatic | L-alanyl-L-glutamine [periplasm] + ATP [cytosol] + H2O [cytosol] -> ADP [cytosol] + L-alanyl-L-glutamine [cytosol] + H+ [cytosol] + phosphate [cytosol] | several | - | - | -
L-alanyl-L-glutamate diffusion extracellular to periplasm | L-alanyl-L-glutamate [extracellular space] <-> L-alanyl-L-glutamate [periplasm] | several | - | - | -
L-alanyl-L-glutamate transport via ABC system, periplasmatic | L-alanyl-L-glutamate [periplasm] + ATP [cytosol] + H2O [cytosol] -> ADP [cytosol] + L-alanyl-L-glutamate [cytosol] + H+ [cytosol] + phosphate [cytosol] | several | - | - | -
L-alanylglycine diffusion extracellular to periplasm | L-alanylglycine [extracellular space] <-> L-alanylglycine [periplasm] | several | - | - | -
L-alanylglycine transport via ABC system, periplasmatic | L-alanylglycine [periplasm] + ATP [cytosol] + H2O [cytosol] -> ADP [cytosol] + L-alanylglycine [cytosol] + H+ [cytosol] + phosphate [cytosol] | several | - | - | -
L-alanyl-L-histidine diffusion extracellular to periplasm | L-alanyl-L-histidine [extracellular space] <-> L-alanyl-L-histidine [periplasm] | several | - | - | -
L-alanyl-L-histidine transport via ABC system, periplasmatic | L-alanyl-L-histidine [periplasm] + ATP [cytosol] + H2O [cytosol] -> ADP [cytosol] + L-alanyl-L-histidine [cytosol] + H+ [cytosol] + phosphate [cytosol] | several | - | - | -
L-alanyl-L-leucine diffusion extracellular to periplasm | L-alanyl-L-leucine [extracellular space] <-> L-alanyl-L-leucine [periplasm] | several | - | - | -
L-alanyl-L-leucine transport via ABC system, periplasmatic | L-alanyl-L-leucine [periplasm] + ATP [cytosol] + H2O [cytosol] -> ADP [cytosol] + L-alanyl-L-leucine [cytosol] + H+ [cytosol] + phosphate [cytosol] | several | - | - | -
L-alanyl-L-threonine diffusion extracellular to periplasm | L-alanyl-L-threonine [extracellular space] <-> L-alanyl-L-threonine [periplasm] | several | - | - | -
L-alanyl-L-threonine transport via ABC system, periplasmatic | L-alanyl-L-threonine [periplasm] + ATP [cytosol] + H2O [cytosol] -> ADP [cytosol] + L-alanyl-L-threonine [cytosol] + H+ [cytosol] + phosphate [cytosol] | several | - | - | -
L-alanine diffusion extracellular to periplasm | L-alanine [extracellular space] <-> L-alanine [periplasm] | several | - | - | -
L-alanine transport in via proton symport, periplasmatic | L-alanine [periplasm] + H+ [periplasm] -> L-alanine [cytosol] + H+ [cytosol] | several | - | - | -
Alanine-Sodium symporter, periplasmatic | L-alanine [periplasm] + Sodium [periplasm] <-> L-alanine [cytosol] + Sodium [cytosol] | several | - | - | -
Allantoin diffusion extracellular to periplasm | Allantoin [extracellular space] <-> Allantoin [periplasm] | several | - | - | -
Allatoin transport in via proton symport, periplasmatic | Allantoin [periplasm] + H+ [periplasm] <-> Allantoin [cytosol] + H+ [cytosol] | several | - | - | -
7-Amino Nitrozepam diffusion extracellular to periplasm | 7-Amino Nitrozepam [extracellular space] <-> 7-Amino Nitrozepam [periplasm] | several | - | - | -
7-Amino Nitrozepam transport, reversible, hypothetical reaction, periplasmatic | 7-Amino Nitrozepam [periplasm] <-> 7-Amino Nitrozepam [cytosol] | several | - | - | -
L-arabinose diffusion extracellular to periplasm | L-arabinose [extracellular space] <-> L-arabinose [periplasm] | several | - | - | -
L-arabinose transport via ABC system, periplasmatic | L-arabinose [periplasm] + ATP [cytosol] + H2O [cytosol] -> ADP [cytosol] + L-arabinose [cytosol] + H+ [cytosol] + phosphate [cytosol] | several | 3.6.3.17 | - | -
Arbutin diffusion extracellular to periplasm | Arbutin [extracellular space] <-> Arbutin [periplasm] | several | - | - | -
arbutin transport via PEP:Pyr PTS, periplasmatic | Arbutin [periplasm] + Phosphoenolpyruvate [cytosol] -> Arbutin 6-phosphate [cytosol] + Pyruvate [cytosol] | several | - | - | -
L-asparagine diffusion extracellular to periplasm | L-asparagine [extracellular space] <-> L-asparagine [periplasm] | several | - | - | -
L-asparagine reversible transport via proton symport, periplasmatic | L-asparagine [periplasm] + H+ [periplasm] <-> L-asparagine [cytosol] + H+ [cytosol] | several | - | - | -
L-aspartate diffusion extracellular to periplasm | L-aspartate [extracellular space] <-> L-aspartate [periplasm] | several | - | - | -
L-aspartate transport via ABC system, periplasmatic | L-aspartate [periplasm] + ATP [cytosol] + H2O [cytosol] -> ADP [cytosol] + L-aspartate [cytosol] + H+ [cytosol] + phosphate [cytosol] | several | 3.6.3.21 | - | -
L-aspartate reversible transport via proton symport, periplasmatic | L-aspartate [periplasm] + H+ [periplasm] <-> L-aspartate [cytosol] + H+ [cytosol] | several | - | - | -
Aspartate transport via proton symport (2 H) irreversible, periplasmatic | L-aspartate [periplasm] + 2 H+ [periplasm] -> L-aspartate [cytosol] + 2 H+ [cytosol] | several | - | - | -
(R)-3-hydroxybutyrate diffusion extracellular to periplasm | (R)-3-hydroxybutyrate [extracellular space] <-> (R)-3-hydroxybutyrate [periplasm] | several | - | - | -
Transport of (R)-3-hydroxybutanoate [extraorganism-cytosol](passive), periplasmatic | (R)-3-hydroxybutyrate [periplasm] <-> (R)-3-hydroxybutyrate [cytosol] | several | - | - | -
N(alpha)-Benzyloxycarbonyl-L-leucine transport via proton symport, periplasmatic | N(alpha)-Benzyloxycarbonyl-L-leucine [periplasm] + H+ [periplasm] <-> N(alpha)-Benzyloxycarbonyl-L-leucine [cytosol] + H+ [cytosol] | several | - | - | -
butanesulfonate diffusion extracellular to periplasm | butanesulfonate [extracellular space] <-> butanesulfonate [periplasm] | several | - | - | -
butanesulfonate transport via ABC system, periplasmatic | ATP [cytosol] + butanesulfonate [periplasm] + H2O [cytosol] -> ADP [cytosol] + butanesulfonate [cytosol] + H+ [cytosol] + phosphate [cytosol] | several | - | - | -
Benzamide transport via proton symport, periplasm | Benzamide [periplasm] + H+ [periplasm] <-> Benzamide [cytosol] + H+ [cytosol] | several | - | - | -
beta-glucuronidase reaction product export Benzoate, periplasmatic | benzoate [cytosol] -> benzoate [periplasm] | several | - | - | -
benzoate diffusion extracellular to periplasm | benzoate [extracellular space] <-> benzoate [periplasm] | several | - | - | -
chenodeoxycholate diffusion extracellular to periplasm | chenodeoxycholate [extracellular space] <-> chenodeoxycholate [periplasm] | several | - | - | -
calcium(2+) diffusion extracellular to periplasm | calcium(2+) [extracellular space] <-> calcium(2+) [periplasm] | several | 3.6.3.8 | - | -
Calcium transport via proton antiport, irreversible, periplasmatic | calcium(2+) [periplasm] + H+ [cytosol] -> calcium(2+) [cytosol] + H+ [periplasm] | several | - | - | -
Cob(I)alamin diffusion extracellular to periplasm | Cob(I)alamin [extracellular space] <-> Cob(I)alamin [periplasm] | several | - | - | -
Cob(1)alamin transport via ABC system, periplasmatic | ATP [cytosol] + Cob(I)alamin [periplasm] + H2O [cytosol] -> ADP [cytosol] + Cob(I)alamin [cytosol] + H+ [cytosol] + phosphate [cytosol] | several | 3.6.3.33 | - | -
Cob(II)alamin diffusion extracellular to periplasm | Cob(II)alamin [extracellular space] <-> Cob(II)alamin [periplasm] | several | - | - | -
Cob(II)alamin transport via ABC system, periplasmatic | ATP [cytosol] + Cob(II)alamin [periplasm] + H2O [cytosol] -> ADP [cytosol] + Cob(II)alamin [cytosol] + H+ [cytosol] + phosphate [cytosol] | several | - | - | -
cadmium transport out via ABC system, periplasmatic | ATP [cytosol] + Cadmium [cytosol] + H2O [cytosol] -> ADP [cytosol] + Cadmium [periplasm] + H+ [cytosol] + phosphate [cytosol] | several | - | - | -
cadmium transport out via antiport, reversible, periplasmatic | Cadmium [cytosol] + H+ [periplasm] + potassium [periplasm] <-> Cadmium [periplasm] + H+ [cytosol] + potassium [cytosol] | several | - | - | -
Cadmium diffusion extracellular to periplasm | Cadmium [extracellular space] <-> Cadmium [periplasm] | several | - | - | -
potassium transport via uniport reversible (facilitated diffusion), periplasmatic | potassium [periplasm] <-> potassium [cytosol] | several | - | - | -
ZN2t4, periplasmatic | H+ [periplasm] + potassium [periplasm] + Zinc [cytosol] <-> H+ [cytosol] + potassium [cytosol] + Zinc [periplasm] | several | - | - | -
Zinc diffusion extracellular to periplasm | Zinc [extracellular space] <-> Zinc [periplasm] | several | - | - | -
zinc transport via ABC system, periplasmatic | ATP [cytosol] + H2O [cytosol] + Zinc [periplasm] -> ADP [cytosol] + H+ [cytosol] + phosphate [cytosol] + Zinc [cytosol] | several | 3.6.3.5 | - | -
L-cysteinylglycine diffusion extracellular to periplasm | L-cysteinylglycine [extracellular space] <-> L-cysteinylglycine [periplasm] | several | - | - | -
L-cysteinylglycine transport via ABC system, periplasmatic | ATP [cytosol] + L-cysteinylglycine [periplasm] + H2O [cytosol] -> ADP [cytosol] + L-cysteinylglycine [cytosol] + H+ [cytosol] + phosphate [cytosol] | several | - | - | -
Chloramphenicol diffusion extracellular to periplasm | Chloramphenicol [extracellular space] <-> Chloramphenicol [periplasm] | several | - | - | -
Chloramphenicol transport, reversible, hypothetical reaction, periplasmatic | Chloramphenicol [periplasm] <-> Chloramphenicol [cytosol] | several | - | - | -
Cholate diffusion extracellular to periplasm | Cholate [extracellular space] <-> Cholate [periplasm] | several | - | - | -
Citrate diffusion extracellular to periplasm | Citrate [extracellular space] <-> Citrate [periplasm] | several | - | - | -
citrate transport in via proton symport, periplasmatic | Citrate [periplasm] + H+ [periplasm] -> Citrate [cytosol] + H+ [cytosol] | several | - | - | -
Chloride diffusion extracellular to periplasm | Chloride [extracellular space] <-> Chloride [periplasm] | several | - | - | -
Major Facilitator(MFS) TCDB:2.A.1.14.6, periplasmatic | Chloride [periplasm] <-> Chloride [cytosol] | several | - | - | -
carbon dioxide diffusion extracellular to periplasm | CO2 [extracellular space] <-> CO2 [periplasm] | several | - | - | -
CO2 Transporter via Diffusion, periplasmatic | CO2 [periplasm] <-> CO2 [cytosol] | several | - | - | -
Co2+ diffusion extracellular to periplasm | Co2+ [extracellular space] <-> Co2+ [periplasm] | several | - | - | -
cobalt transport in/out via permease (no H+), periplasmatic | Co2+ [cytosol] <-> Co2+ [periplasm] | several | - | - | -
cytosine diffusion extracellular to periplasm | cytosine [extracellular space] <-> cytosine [periplasm] | several | - | - | -
cytosine transport in via proton symport, periplasmatic | cytosine [periplasm] + H+ [periplasm] -> cytosine [cytosol] + H+ [cytosol] | several | - | - | -
Cu2+ diffusion extracellular to periplasm | Cu2+ [extracellular space] <-> Cu2+ [periplasm] | several | - | - | -
Copper transport via ABC system, periplasmatic | ATP [cytosol] + Cu2+ [periplasm] + H2O [cytosol] -> ADP [cytosol] + Cu2+ [cytosol] + H+ [cytosol] + phosphate [cytosol] | several | - | - | -
Copper export via ATPase, periplasmatic | ATP [cytosol] + Cu2+ [cytosol] + H2O [cytosol] -> ADP [cytosol] + Cu2+ [periplasm] + H+ [cytosol] + phosphate [cytosol] | several | - | - | -
Cytidine diffusion extracellular to periplasm | Cytidine [extracellular space] <-> Cytidine [periplasm] | several | - | - | -
Cytidine Transport in via Proton Symport, Reversible, periplasmatic | Cytidine [periplasm] + H+ [periplasm] <-> Cytidine [cytosol] + H+ [cytosol] | several | - | - | -
Clonazepam diffusion extracellular to periplasm | Clonazepam [extracellular space] <-> Clonazepam [periplasm] | several | - | - | -
Clonazepam transport, reversible, hypothetical reaction, periplasmatic | Clonazepam [periplasm] <-> Clonazepam [cytosol] | several | - | - | -
2-deoxyadenosine diffusion extracellular to periplasm | 2-deoxyadenosine [extracellular space] <-> 2-deoxyadenosine [periplasm] | several | - | - | -
deoxyadenosine transport in via proton symport reversible, periplasmatic | 2-deoxyadenosine [periplasm] + H+ [periplasm] <-> 2-deoxyadenosine [cytosol] + H+ [cytosol] | several | - | - | -
deoxycholic acid diffusion extracellular to periplasm | deoxycholic acid [extracellular space] <-> deoxycholic acid [periplasm] | several | - | - | -
Deoxycytidine diffusion extracellular to periplasm | Deoxycytidine [extracellular space] <-> Deoxycytidine [periplasm] | several | - | - | -
deoxycytidine transport in via proton symport reversible, periplasmatic | Deoxycytidine [periplasm] + H+ [periplasm] <-> Deoxycytidine [cytosol] + H+ [cytosol] | several | - | - | -
Gemcitabine diffusion extracellular to periplasm | Gemcitabine [extracellular space] <-> Gemcitabine [periplasm] | several | - | - | -
Gemcitabine (2,2-difluorodeoxycytidine) Purine nucleoside ABC transporter, periplasmatic | ATP [cytosol] + Gemcitabine [periplasm] + H2O [cytosol] -> ADP [cytosol] + Gemcitabine [cytosol] + H+ [cytosol] + phosphate [cytosol] | several | - | - | -
2,2-Difluorodeoxyuridine export, periplasmatic | 2,2-Difluorodeoxyuridine [cytosol] -> 2,2-Difluorodeoxyuridine [periplasm] | several | - | - | -
2,2-Difluorodeoxyuridine diffusion extracellular to periplasm | 2,2-Difluorodeoxyuridine [extracellular space] <-> 2,2-Difluorodeoxyuridine [periplasm] | several | - | - | -
glycochenodeoxycholate diffusion extracellular to periplasm | glycochenodeoxycholate [extracellular space] <-> glycochenodeoxycholate [periplasm] | several | - | - | -
Deoxyguanosine diffusion extracellular to periplasm | Deoxyguanosine [extracellular space] <-> Deoxyguanosine [periplasm] | several | - | - | -
deoxyguanosine transport in via proton symport, periplasmatic | Deoxyguanosine [periplasm] + H+ [periplasm] -> Deoxyguanosine [cytosol] + H+ [cytosol] | several | - | - | -
5,6-Dihydro-5-fluorouracil diffusion extracellular to periplasm | 5,6-Dihydro-5-fluorouracil [extracellular space] <-> 5,6-Dihydro-5-fluorouracil [periplasm] | several | - | - | -
2,3-dihydroxicinnamic acid diffusion extracellular to periplasm | 2,3-dihydroxicinnamic acid [extracellular space] <-> 2,3-dihydroxicinnamic acid [periplasm] | several | - | - | -
2,3-dihydroxicinnamic acid transport in via proton symport reversible, periplasmatic | 2,3-dihydroxicinnamic acid [periplasm] + H+ [periplasm] <-> 2,3-dihydroxicinnamic acid [cytosol] + H+ [cytosol] | several | - | - | -
3-(2,3-Dihydroxyphenyl)propanoate diffusion extracellular to periplasm | 3-(2,3-Dihydroxyphenyl)propanoate [extracellular space] <-> 3-(2,3-Dihydroxyphenyl)propanoate [periplasm] | several | - | - | -
3-(2,3-Dihydroxyphenyl)propanoate transport in via proton symport reversible, periplasmatic | 3-(2,3-Dihydroxyphenyl)propanoate [periplasm] + H+ [periplasm] <-> 3-(2,3-Dihydroxyphenyl)propanoate [cytosol] + H+ [cytosol] | several | - | - | -
Deoxyinosine diffusion extracellular to periplasm | Deoxyinosine [extracellular space] <-> Deoxyinosine [periplasm] | several | - | - | -
deoxyinosine transport in via proton symport, periplasmatic | Deoxyinosine [periplasm] + H+ [periplasm] -> Deoxyinosine [cytosol] + H+ [cytosol] | several | - | - | -
2-deoxy-D-ribose diffusion extracellular to periplasm | 2-deoxy-D-ribose [extracellular space] <-> 2-deoxy-D-ribose [periplasm] | several | - | - | -
Deoxyribose transport via ABC system, periplasmatic | ATP [cytosol] + 2-deoxy-D-ribose [periplasm] + H2O [cytosol] -> ADP [cytosol] + 2-deoxy-D-ribose [cytosol] + H+ [cytosol] + phosphate [cytosol] | several | - | - | -
Deoxyuridine diffusion extracellular to periplasm | Deoxyuridine [extracellular space] <-> Deoxyuridine [periplasm] | several | - | - | -
deoxyuridine transport in via proton symport, periplasmatic | Deoxyuridine [periplasm] + H+ [periplasm] -> Deoxyuridine [cytosol] + H+ [cytosol] | several | - | - | -
etha[c] diffusion extracellular to periplasm | Ethanolamine [extracellular space] <-> Ethanolamine [periplasm] | several | - | - | -
Ethanolamine transport in via proton symport, periplasmatic | Ethanolamine [periplasm] + H+ [periplasm] -> Ethanolamine [cytosol] + H+ [cytosol] | several | - | - | -
ethanesulfonate diffusion extracellular to periplasm | ethanesulfonate [extracellular space] <-> ethanesulfonate [periplasm] | several | - | - | -
ethanesulfonate transport via ABC system, periplasmatic | ATP [cytosol] + ethanesulfonate [periplasm] + H2O [cytosol] -> ADP [cytosol] + ethanesulfonate [cytosol] + H+ [cytosol] + phosphate [cytosol] | several | - | - | -
5-Fluorocytosine diffusion extracellular to periplasm | 5-Fluorocytosine [extracellular space] <-> 5-Fluorocytosine [periplasm] | several | - | - | -
5-fluorocytosine transport via Faciliated Diffusion, periplasmatic | 5-Fluorocytosine [periplasm] <-> 5-Fluorocytosine [cytosol] | several | - | - | -
Fe3+ diffusion extracellular to periplasm | Fe3+ [extracellular space] <-> Fe3+ [periplasm] | several | - | - | -
iron (III) transport via ABC system, periplasmatic | ATP [cytosol] + Fe3+ [periplasm] + H2O [cytosol] -> ADP [cytosol] + Fe3+ [cytosol] + H+ [cytosol] + phosphate [cytosol] | several | 3.6.3.30 | - | -
Ferrichrome diffusion extracellular to periplasm | Ferrichrome [extracellular space] <-> Ferrichrome [periplasm] | several | - | - | -
Ferrichrome transport via ABC module, periplasmatic | ATP [cytosol] + Ferrichrome [periplasm] + H2O [cytosol] -> ADP [cytosol] + Ferrichrome [cytosol] + H+ [cytosol] + phosphate [cytosol] | several | 3.6.3.34 | - | -
D-Fructose diffusion extracellular to periplasm | D-Fructose [extracellular space] <-> D-Fructose [periplasm] | several | - | - | -
D-fructose transport via PEP:Pyr PTS, periplasmatic | D-Fructose [periplasm] + Phosphoenolpyruvate [cytosol] -> D-Fructose 1-phosphate [cytosol] + Pyruvate [cytosol] | several | - | - | -
L-fucose diffusion extracellular to periplasm | L-fucose [extracellular space] <-> L-fucose [periplasm] | several | - | - | -
L-fucose transport via proton symport (2 per proton), periplasmatic | 2 L-fucose [periplasm] + H+ [periplasm] <-> 2 L-fucose [cytosol] + H+ [cytosol] | several | - | - | -
Fumarate diffusion extracellular to periplasm | Fumarate [extracellular space] <-> Fumarate [periplasm] | several | - | - | -
Fumarate transport via proton symport (2 H), periplasmatic | Fumarate [periplasm] + 2 H+ [periplasm] -> Fumarate [cytosol] + 2 H+ [cytosol] | several | - | - | -
Fumarate transport via diffusion, periplasmatic | Fumarate [cytosol] <-> Fumarate [periplasm] | several | - | - | -
D-Galactonate diffusion extracellular to periplasm | D-Galactonate [extracellular space] <-> D-Galactonate [periplasm] | several | - | - | -
D-galactonate transport via proton symport, reversible, periplasmatic | D-Galactonate [periplasm] + H+ [periplasm] <-> D-Galactonate [cytosol] + H+ [cytosol] | several | - | - | -
D-Galactarate diffusion extracellular to periplasm | D-Galactarate [extracellular space] <-> D-Galactarate [periplasm] | several | - | - | -
galactarate transport in via proton symport, periplasmatic | D-Galactarate [periplasm] + H+ [periplasm] <-> D-Galactarate [cytosol] + H+ [cytosol] | several | - | - | -
galactitol diffusion extracellular to periplasm | galactitol [extracellular space] <-> galactitol [periplasm] | several | - | - | -
Galactitol transport via PEP:Pyr PTS, periplasmatic | galactitol [periplasm] + Phosphoenolpyruvate [cytosol] -> Galactitol 1-phosphate [cytosol] + Pyruvate [cytosol] | several | - | - | -
galacturonate transport in via proton symport, periplasmatic | D-Galacturonate [cytosol] + H+ [cytosol] <-> D-Galacturonate [periplasm] + H+ [periplasm] | several | - | - | -
D-Galacturonate diffusion extracellular to periplasm | D-Galacturonate [extracellular space] <-> D-Galacturonate [periplasm] | several | - | - | -
D-Galactose diffusion extracellular to periplasm | D-Galactose [extracellular space] <-> D-Galactose [periplasm] | several | - | - | -
D-galactose transport via ABC system, periplasmatic | ATP [cytosol] + D-Galactose [periplasm] + H2O [cytosol] -> ADP [cytosol] + D-Galactose [cytosol] + H+ [cytosol] + phosphate [cytosol] | several | 3.6.3.17 | - | -
Galactose Transport (Uniport), periplasmatic | D-Galactose [periplasm] <-> D-Galactose [cytosol] | several | - | - | -
D-Galactose Transport via Proton Symport, periplasmatic | D-Galactose [periplasm] + 2 H+ [periplasm] -> D-Galactose [cytosol] + 2 H+ [cytosol] | several | - | - | -
D-Glucosamine diffusion extracellular to periplasm | D-Glucosamine [extracellular space] <-> D-Glucosamine [periplasm] | several | - | - | -
D-glucosamine transport via PEP:Pyr PTS, periplasmatic | D-Glucosamine [periplasm] + Phosphoenolpyruvate [cytosol] -> D-Glucosamine 6-phosphate [cytosol] + Pyruvate [cytosol] | several | - | - | -
glucosamine transport (proton symport), periplasmatic | D-Glucosamine [periplasm] + H+ [periplasm] <-> D-Glucosamine [cytosol] + H+ [cytosol] | several | - | - | -
Glycocholate diffusion extracellular to periplasm | glycocholate [extracellular space] <-> glycocholate [periplasm] | several | - | - | -
D-gluconate diffusion extracellular to periplasm | D-gluconate [extracellular space] <-> D-gluconate [periplasm] | several | - | - | -
D-gluconate transport via proton symport, reversible, periplasmatic | D-gluconate [periplasm] + H+ [periplasm] <-> D-gluconate [cytosol] + H+ [cytosol] | several | - | - | -
D-glucarate(2-) diffusion extracellular to periplasm | D-glucarate(2-) [extracellular space] <-> D-glucarate(2-) [periplasm] | several | - | - | -
glucarate transport in via proton symport, periplasmatic | D-glucarate(2-) [periplasm] + H+ [periplasm] <-> D-glucarate(2-) [cytosol] + H+ [cytosol] | several | - | - | -
D-glucuronate diffusion extracellular to periplasm | D-glucuronate [extracellular space] <-> D-glucuronate [periplasm] | several | - | - | -
glucuronate transport in via proton symport, periplasmatic | D-glucuronate [periplasm] + H+ [periplasm] <-> D-glucuronate [cytosol] + H+ [cytosol] | several | - | - | -
D-glucose diffusion extracellular to periplasm | D-glucose [extracellular space] <-> D-glucose [periplasm] | several | - | - | -
D-glucose transport via ABC system, periplasmatic | ATP [cytosol] + D-glucose [periplasm] + H2O [cytosol] -> ADP [cytosol] + D-glucose [cytosol] + H+ [cytosol] + phosphate [cytosol] | several | 3.6.3.17 | - | -
D-glucose transport via PEP:Pyr PTS, periplasmatic | D-glucose [periplasm] + Phosphoenolpyruvate [cytosol] -> D-Glucose 6-phosphate [cytosol] + Pyruvate [cytosol] | several | - | - | -
D-glucose transport in via proton symport, periplasmatic | D-glucose [periplasm] + H+ [periplasm] -> D-glucose [cytosol] + H+ [cytosol] | several | - | - | -
L-glutamine diffusion extracellular to periplasm | L-glutamine [extracellular space] <-> L-glutamine [periplasm] | several | - | - | -
L-glutamine transport via ABC system, periplasmatic | ATP [cytosol] + L-glutamine [periplasm] + H2O [cytosol] -> ADP [cytosol] + L-glutamine [cytosol] + H+ [cytosol] + phosphate [cytosol] | several | 3.6.3.21 | - | -
L-glutamate diffusion extracellular to periplasm | L-glutamate [extracellular space] <-> L-glutamate [periplasm] | several | - | - | -
L-glutamate transport via ABC system, periplasmatic | ATP [cytosol] + L-glutamate [periplasm] + H2O [cytosol] -> ADP [cytosol] + L-glutamate [cytosol] + H+ [cytosol] + phosphate [cytosol] | several | 3.6.3.21 | - | -
L-glutamate transport via proton symport, reversible, periplasmatic | L-glutamate [periplasm] + H+ [periplasm] <-> L-glutamate [cytosol] + H+ [cytosol] | several | - | - | -
Glycyl-L-asparagine diffusion extracellular to periplasm | Glycyl-L-asparagine [extracellular space] <-> Glycyl-L-asparagine [periplasm] | several | - | - | -
Glycyl-L-asparagine transport via ABC system, periplasmatic | ATP [cytosol] + Glycyl-L-asparagine [periplasm] + H2O [cytosol] -> ADP [cytosol] + Glycyl-L-asparagine [cytosol] + H+ [cytosol] + phosphate [cytosol] | several | - | - | -
Glycyl-L-aspartate diffusion extracellular to periplasm | Glycyl-L-aspartate [extracellular space] <-> Glycyl-L-aspartate [periplasm] | several | - | - | -
Glycyl-L-aspartate transport via ABC system, periplasmatic | ATP [cytosol] + Glycyl-L-aspartate [periplasm] + H2O [cytosol] -> ADP [cytosol] + Glycyl-L-aspartate [cytosol] + H+ [cytosol] + phosphate [cytosol] | several | - | - | -
glycine betaine diffusion extracellular to periplasm | glycine betaine [extracellular space] <-> glycine betaine [periplasm] | several | - | - | -
Glycine betaine transport via ABC system, periplasmatic | ATP [cytosol] + glycine betaine [periplasm] + H2O [cytosol] -> ADP [cytosol] + glycine betaine [cytosol] + H+ [cytosol] + phosphate [cytosol] | several | - | - | -
Glycerol 3-phosphate diffusion extracellular to periplasm | Glycerol 3-phosphate [extracellular space] <-> Glycerol 3-phosphate [periplasm] | several | - | - | -
sn-Glycerol 3-phosphate transport via ABC system, periplasmatic | ATP [cytosol] + Glycerol 3-phosphate [periplasm] + H2O [cytosol] -> ADP [cytosol] + Glycerol 3-phosphate [cytosol] + H+ [cytosol] + phosphate [cytosol] | several | 3.6.3.20 | - | -

Subsystem: Transport, periplasmatic